One subsystem of P. fluorescens SBW25 genome-scale model (Fxe/biomodels), a genome-scale metabolic model of an organism or community that the file does not name: 16 reactions.

- 2 pyruvate -> 2-acetolactate + CO2 in the cytoplasm. acetolactate synthase isozyme__putative acetolactate synthase large subunit__putative acetohydroxyacid synthase (EC 2.2.1.6), no gene assigned.
- 2-acetolactate -> CO2 + diacetyl in the cytoplasm. Spontaneous: 2-acetolactate to diacetyl, no gene assigned.
- 2,3-dihydroxy-isovalerate -> 2-keto-isovalerate + H2O in the cytoplasm. dihydroxy-acid dehydratase__putative dihydroxy-acid dehydratase (EC 4.2.1.9), no gene assigned.
- 2-keto-isovalerate + 5,10-methylene-THF + H2O -> 2-dehydropantoate + tetrahydrofolate in the cytoplasm. 3-methyl-2-oxobutanoate hydroxymethyltransferase (EC 2.1.2.11), no gene assigned.
- 2-dehydropantoate + H+ + NADPH -> L-pantoate + NADP+ in the cytoplasm. putative 2-dehydropantoate 2-reductase__2-dehydropantoate 2-reductase (EC 1.1.1.169), no gene assigned.
- ATP + beta-alanine + L-pantoate -> AMP + diphosphate + pantothenate in the cytoplasm. pantoate--beta-alanine ligase (EC 6.3.2.1), no gene assigned.
- ATP + pantothenate -> ADP + D-4'-phosphopantothenate in the cytoplasm. pantothenate kinase (EC 2.7.1.33), no gene assigned.
- CTP + D-4'-phosphopantothenate + L-cysteine -> CMP + diphosphate + R-4'-phosphopantothenoyl-L-cysteine in the cytoplasm. coenzyme A biosynthesis bifunctional protein (EC 6.3.2.5), no gene assigned.
- R-4'-phosphopantothenoyl-L-cysteine -> CO2 + pantetheine 4'-phosphate in the cytoplasm. 4'-phosphopantothenoylcysteine decarboxylase (EC 4.1.1.36), no gene assigned.
- ATP + pantetheine 4'-phosphate -> dephospho-CoA + diphosphate in the cytoplasm. phosphopantetheine adenylyltransferase (EC 2.7.7.3), no gene assigned.
- ATP + dephospho-CoA <-> 2'-(5''-triphosphoribosyl)-3'-dephospho-CoA + adenine in the cytoplasm. MdcB; 2-(5''-triphosphoribosyl)-3'-dephosphocoenzyme-A synthase (EC 2.7.8.25), no gene assigned.
- ATP + dephospho-CoA -> ADP + CoA in the cytoplasm. dephospho-CoA kinase (EC 2.7.1.24), no gene assigned.
- apo-[acp] + CoA -> ACP + adenosine-3',5'-bisphosphate + H+ in the cytoplasm. PcpS; phosphopanteinyl transferase (EC 2.7.8.7), no gene assigned.
- dihydrouracil + H2O -> 3-ureidopropionate in the cytoplasm. putative D-hydantoinase (EC 3.5.2.2), no gene assigned.
- 3-ureidopropionate + H2O -> ammonia + beta-alanine + CO2 in the cytoplasm. N-carbamoyl-L-amino acid hydrolase__AmaB; N-carbamoyl-L-amino acid amidohydrolase (EC 3.5.1.87), no gene assigned.
- dihydrouracil + NADP+ <-> H+ + NADPH + uracil in the cytoplasm. PydA; dihydropyrimidine dehydrogenase (EC 1.3.1.2), no gene assigned.

Subsystem: Pantothenate and CoA Biosynthesis